Carbon fixation pathways in prokaryotes in an organism or community that the file does not name
Subsystem of Thaum_fixed (rlr2931/effective-tribble), a genome-scale metabolic model of an organism or community that the file does not name. It holds 3 reactions and 3 genes.
The model file names no subsystems; reactions are grouped by the subsystem or pathway that their identifiers have in BiGG, VMH, KEGG or MetaCyc, so a group may be only a fragment of its pathway.

1. (3S)-citryl-CoA oxaloacetate-lyase (acetyl-CoA-forming), EC 4.1.3.34
   Acetyl-CoA + Oxaloacetate -> (3S)-Citryl-CoA  (cytoplasm)
   Genes: Nmar_1621

2. succinate:FAD oxidoreductase, EC 1.3.99.1
   Succinate + FAD <-> FADH2 + Fumarate  (cytoplasm)
   Genes: Nmar_0261 and Nmar_0258

3. propanoyl-CoA:NADP + 2-oxidoreductase, EC 1.3.1.84, 1.3.1.-
   H+ + NADPH + Acrylyl-CoA -> Propionyl-CoA + NADP  (cytoplasm)